One subsystem of 1352356.3 (emmamglass/Bacterial_Pathogens_GENRE_Database), a genome-scale metabolic model of Helicobacter pylori SouthAfrica20: 16 reactions and 22 genes.
The model file names no subsystems; reactions are grouped by the subsystem or pathway that their identifiers have in BiGG, VMH, KEGG or MetaCyc, so a group may be only a fragment of its pathway.
The model names genes by KEGG entries, such as hya:HY04AAS1_1631. These are probably homologs, not this organism's own genes.

1. ALCOHOL-DEHYDROG-RXN, EC 1.1.1.1, 1.1.1.71
   Ethanol + NAD <-> NADH + H+ + Acetaldehyde  (cytosol)
   Genes: hya:HY04AAS1_1631 or mbq:K668_01660

2. Acetyl-Coa Synthetase, EC 6.2.1.1
   ATP + CoA + Acetate -> PPi + AMP + Acetyl-CoA + H+  (cytosol)
   Genes: lok:Loa_02491

3. pyruvate synthase, EC 1.2.7.-, 1.2.7.1
   CoA + Pyruvate + 2 Oxidizedferredoxin <-> CO2 + Acetyl-CoA + H+ + 2 Reducedferredoxin  (cytosol)
   Genes: hpy:HP1109 or hpys:HPSA20_1185 or hen:HPSNT_05515 or heg:HPGAM_05710 or hpys:HPSA20_0605 or hpy:HP1108 or hpys:HPSA20_0606

4. D-fructose 1,6-diphosphatase, EC 3.1.3.11
   1,6-di-O-phosphonato-beta-D-fructofuranose + H2O <-> Phosphate + 6-O-phosphonato-beta-D-fructofuranose  (cytosol)
   Genes: hes:HPSA_07430

5. RXN-6182, EC 5.3.1.9
   6-O-phosphonato-alpha-D-glucopyranose <-> 6-O-phosphonato-beta-D-fructofuranose  (cytosol)
   Genes: hes:HPSA_05690

6. 1,6-Diphosphofructose aldolase, EC 4.1.2.13
   1,6-di-O-phosphonato-beta-D-fructofuranose <-> Glycerone-phosphate + Glyceraldehyde3-phosphate  (cytosol)
   Genes: hpys:HPSA20_0197

7. Triosephosphate Isomerase, EC 5.3.1.1
   Glyceraldehyde3-phosphate <-> Glycerone-phosphate  (cytosol)
   Genes: hpys:HPSA20_0214

8. 3-phosphoglyceraldehyde dehydrogenase, EC 1.2.1.12, 1.2.1.59
   NAD + Phosphate + Glyceraldehyde3-phosphate <-> 1,3-Bisphospho-D-glycerate + NADH + H+  (cytosol)
   Genes: hpys:HPSA20_1676 or hpys:HPSA20_0976

9. 3-PGK, EC 2.7.2.3
   ATP + 3-Phosphoglycerate <-> ADP + 1,3-Bisphospho-D-glycerate  (cytosol)
   Genes: hpys:HPSA20_1677

10. Phosphoglucomutase, EC 5.4.2.2, 5.4.2.5
   Glucose-1-phosphate <-> D-glucose-6-phosphate  (cytosol)
   Genes: stur:STURON_00823 or hpys:HPSA20_1378

11. Glucose-6-Phosphate Isomerase, EC 5.1.3.15, 5.3.1.9
   D-glucose-6-phosphate <-> beta-D-Glucose 6-phosphate  (cytosol)
   Genes: hes:HPSA_05690

12. Glucose-6-Phosphate Isomerase, EC 5.3.1.9
   beta-D-Glucose 6-phosphate <-> D-fructose-6-phosphate  (cytosol)
   Genes: hes:HPSA_05690

13. Glucokinase, EC 2.7.1.1, 2.7.1.2
   beta-D-Glucose + ATP <-> ADP + H+ + beta-D-Glucose 6-phosphate  (cytosol)
   Genes: hes:HPSA_05360

14. 2-Phospho-D-glycerate 2,3-phosphomutase, EC 5.4.2.1, 5.4.2.11, 5.4.2.12
   3-Phosphoglycerate <-> 2-Phospho-D-glycerate  (cytosol)
   Genes: hpys:HPSA20_1036

15. 14-3-2-protein, EC 4.2.1.11
   2-Phospho-D-glycerate <-> H2O + Phosphoenolpyruvate  (cytosol)
   Genes: hpys:HPSA20_0174

16. ATP:alpha-D-glucose 6-phosphotransferase, EC 2.7.1.1, 2.7.1.2
   ALPHA-D-GLUCOSE + ATP <-> ADP + H+ + 6-O-phosphonato-alpha-D-glucopyranose  (cytosol)
   Genes: hes:HPSA_05360

Genes: hya:HY04AAS1_1631, mbq:K668_01660, lok:Loa_02491, hpy:HP1109, hpys:HPSA20_1185, hen:HPSNT_05515, heg:HPGAM_05710, hpys:HPSA20_0605, hpy:HP1108, hpys:HPSA20_0606, hpys:HPSA20_1676, hpys:HPSA20_0976, hes:HPSA_05690, hes:HPSA_07430, hpys:HPSA20_0197, hpys:HPSA20_0214, stur:STURON_00823, hpys:HPSA20_1378, hpys:HPSA20_1036, hes:HPSA_05360, hpys:HPSA20_1677, hpys:HPSA20_0174

Subsystem: Glycolysis / Gluconeogenesis